Cardiolipin Biosynthesis CL(22:6(4Z,7Z,10Z,13Z,16Z,19Z)/16:1(9Z)/22:6(4Z,7Z,10Z,13Z,16Z,19Z)/18:0) (SMP0237291)

Organism: Homo sapiens
Category: Metabolite Pathway / Metabolic

Description
Cardiolipin (CL) is an important component of the inner mitochondrial membrane where it constitutes about 20% of the total lipid composition. It is essential for the optimal function of numerous enzymes that are involved in mitochondrial energy metabolism (Wikipedia). Cardiolipin biosynthesis occurs mainly in the mitochondria, but there also exists an alternative synthesis route for CDP-diacylglycerol that takes place in the endoplasmic reticulum. This second route may supplement this pathway. All membrane-localized enzymes are coloured dark green in the image. First, dihydroxyacetone phosphate (or glycerone phosphate) from glycolysis is used by the cytosolic enzyme glycerol-3-phosphate dehydrogenase [NAD(+)] to synthesize sn-glycerol 3-phosphate. Second, the mitochondrial outer membrane enzyme glycerol-3-phosphate acyltransferase esterifies an acyl-group to the sn-1 position of sn-glycerol 3-phosphate to form 1-acyl-sn-glycerol 3-phosphate (lysophosphatidic acid or LPA). Third, the enzyme 1-acyl-sn-glycerol-3-phosphate acyltransferase converts LPA into phosphatidic acid (PA or 1,2-diacyl-sn-glycerol 3-phosphate) by esterifying an acyl-group to the sn-2 position of the glycerol backbone. PA is then transferred to the inner mitochondrial membrane to continue cardiolipin synthesis. Fourth, magnesium-dependent phosphatidate cytidylyltransferase catalyzes the conversion of PA into CDP-diacylglycerol. Fifth, CDP-diacylglycerol--glycerol-3-phosphate 3-phosphatidyltransferase synthesizes phosphatidylglycerophosphate (PGP). Sixth, phosphatidylglycerophosphatase and protein-tyrosine phosphatase dephosphorylates PGP to form phosphatidylglycerol (PG). Last, cardiolipin synthase catalyzes the synthesis of cardiolipin by transferring a phosphatidyl group from a second CDP-diacylglycerol to PG. It requires a divalent metal cation cofactor.

Reactions among these elements
1. Dihydroxyacetone phosphate + NADH => Glycerol 3-phosphate + NAD; catalysed by Glycerol-3-phosphate dehydrogenase [NAD(+)], cytoplasmic (GPD1)
2. Docosahexaenoyl-CoA + Glycerol 3-phosphate => Coenzyme A + LysoPA(22:6(4Z,7Z,10Z,13Z,16Z,19Z)/0:0); catalysed by Glycerol-3-phosphate acyltransferase (GPAM)
3. LysoPA(22:6(4Z,7Z,10Z,13Z,16Z,19Z)/0:0) + Palmitoleyl-CoA => PA(22:6(4Z,7Z,10Z,13Z,16Z,19Z)/16:1(9Z)) + Coenzyme A; catalysed by 1-Acyl-sn-glycerol-3-phosphate acyltransferase epsilon (AGPAT5)
4. Cytidine triphosphate + PA(22:6(4Z,7Z,10Z,13Z,16Z,19Z)/16:1(9Z)) => Pyrophosphate + CDP-DG(22:6(4Z,7Z,10Z,13Z,16Z,19Z)/16:1(9Z)); catalysed by Phosphatidate cytidylyltransferase 2 (CDS2)
5. CDP-DG(22:6(4Z,7Z,10Z,13Z,16Z,19Z)/16:1(9Z)) + Glycerol 3-phosphate => PGP(22:6(4Z,7Z,10Z,13Z,16Z,19Z)/16:1(9Z)) + Cytidine monophosphate; catalysed by CDP-diacylglycerol--glycerol-3-phosphate 3-phosphatidyltransferase, mitochondrial (PGS1)

Proteins
Glycerol-3-phosphate dehydrogenase [NAD(+)], cytoplasmic (GPD1, P21695); 1-Acyl-sn-glycerol-3-phosphate acyltransferase epsilon (AGPAT5, Q9NUQ2); Phosphatidate cytidylyltransferase 2 (CDS2, O95674); CDP-diacylglycerol--glycerol-3-phosphate 3-phosphatidyltransferase, mitochondrial (PGS1, Q32NB8); Phosphatidylglycerophosphatase and protein-tyrosine phosphatase 1 (PTPMT1, Q8WUK0); Cardiolipin synthase (CRLS1, Q9UJA2); Glycerol-3-phosphate acyltransferase

Genes in the diagram
GPAM

Metabolites
CDP-DG(22:6(4Z,7Z,10Z,13Z,16Z,19Z)/16:1(9Z)); CDP-DG(22:6(4Z,7Z,10Z,13Z,16Z,19Z)/18:0); Coenzyme A; Cytidine monophosphate; Cytidine triphosphate; Dihydroxyacetone phosphate; Docosahexaenoyl-CoA; Glycerol 3-phosphate; Hydrogen Ion; LysoPA(22:6(4Z,7Z,10Z,13Z,16Z,19Z)/0:0); NAD; NADH; PA(22:6(4Z,7Z,10Z,13Z,16Z,19Z)/16:1(9Z)); Palmitoleyl-CoA; PG(16:0/16:0); PGP(22:6(4Z,7Z,10Z,13Z,16Z,19Z)/16:1(9Z)); Phosphate; Pyrophosphate; Water

References
PMID 16678169, PMID 21173190, PMID 22409430, PMID 16460752, PMID 24549054, PMID 7772607, PMID 14702039, PMID 17974005